Lysine biosynthesis - Acinetobacter sp. C32I
KEGG pathway accx00300
Organism: Acinetobacter sp. C32I
Projected from a reference pathway through KEGG orthologs, so not all of it need apply to this organism.
Only part of this genome's gene assignments is listed here.
Class: Metabolism > Amino acid metabolism

[Reactions]
- L-Aspartate => 4-Phospho-L-aspartate. ATP + L-Aspartate <=> ADP + 4-Phospho-L-aspartate (R00480, EC 2.7.2.4). Catalysed by aspartate kinase: NDN13_07715.
- (2S,4S)-4-Hydroxy-2,3,4,5-tetrahydrodipicolinate => 2,3,4,5-Tetrahydrodipicolinate. 2,3,4,5-Tetrahydrodipicolinate + NAD+ + H2O <=> (2S,4S)-4-Hydroxy-2,3,4,5-tetrahydrodipicolinate + NADH + H+ (R04198, EC 1.17.1.8). Catalysed by 4-hydroxy-tetrahydrodipicolinate reductase: dapB (NDN13_14175).
- (2S,4S)-4-Hydroxy-2,3,4,5-tetrahydrodipicolinate => 2,3,4,5-Tetrahydrodipicolinate. 2,3,4,5-Tetrahydrodipicolinate + NADP+ + H2O <=> (2S,4S)-4-Hydroxy-2,3,4,5-tetrahydrodipicolinate + NADPH + H+ (R04199, EC 1.17.1.8). Catalysed by 4-hydroxy-tetrahydrodipicolinate reductase: dapB.
- LL-2,6-Diaminoheptanedioate <=> meso-2,6-Diaminoheptanedioate (R02735, EC 5.1.1.7). Catalysed by diaminopimelate epimerase: dapF (NDN13_08415).
- 2,3,4,5-Tetrahydrodipicolinate => N-Succinyl-2-L-amino-6-oxoheptanedioate. Succinyl-CoA + 2,3,4,5-Tetrahydrodipicolinate + H2O <=> CoA + N-Succinyl-2-L-amino-6-oxoheptanedioate (R04365, EC 2.3.1.117). Catalysed by 2,3,4,5-tetrahydropyridine-2,6-dicarboxylate N-succinyltransferase: dapD (NDN13_08050).
- UDP-N-acetylmuramoyl-L-alanyl-gamma-D-glutamyl-meso-2,6-diaminopimelate => UDP-N-acetylmuramoyl-L-alanyl-D-glutamyl-6-carboxy-L-lysyl-D-alanyl-D-alanine. ATP + UDP-N-acetylmuramoyl-L-alanyl-gamma-D-glutamyl-meso-2,6-diaminopimelate + D-Alanyl-D-alanine <=> ADP + Orthophosphate + UDP-N-acetylmuramoyl-L-alanyl-D-glutamyl-6-carboxy-L-lysyl-D-alanyl-D-alanine (R04617, EC 6.3.2.10). Catalysed by UDP-N-acetylmuramoyl-tripeptide--D-alanyl-D-alanine ligase: murF (NDN13_12980).
